# Pentose and glucuronate interconversions - Mesorhizobium sp. J8
KEGG pathway mesj00040
Organism: Mesorhizobium sp. J8 (Prokaryotes > Bacteria > Alphaproteobacteria > Mesorhizobium)
Projected from a reference pathway through KEGG orthologs, so not all of it need apply to this organism.
Class: Metabolism > Carbohydrate metabolism

[Glucuronate degradation, glucuronate => pyruvate + glyceraldehyde-3P (module M00061, complete in this genome)]
1. D-Glucuronate <=> D-Fructuronate (R01482, EC 5.3.1.12). Catalysed by glucuronate isomerase: MJ8_60840.
2. D-Fructuronate <=> D-Mannonate. D-Mannonate + NAD+ <=> D-Fructuronate + NADH + H+ (R02454, EC 1.1.1.57). Catalysed by fructuronate reductase: MJ8_54360, MJ8_60850.
3. D-Mannonate <=> 2-Dehydro-3-deoxy-D-gluconate. D-Mannonate <=> 2-Dehydro-3-deoxy-D-gluconate + H2O (R05606, EC 4.2.1.8). Catalysed by mannonate dehydratase: MJ8_45330, MJ8_45360.
4. 2-Dehydro-3-deoxy-D-gluconate <=> 2-Dehydro-3-deoxy-6-phospho-D-gluconate. ATP + 2-Dehydro-3-deoxy-D-gluconate <=> ADP + 2-Dehydro-3-deoxy-6-phospho-D-gluconate (R01541, EC 2.7.1.45). Catalysed by 2-dehydro-3-deoxygluconokinase: MJ8_39830.
5. 2-Dehydro-3-deoxy-6-phospho-D-gluconate <=> Pyruvate + D-Glyceraldehyde 3-phosphate. 2-Dehydro-3-deoxy-6-phospho-D-gluconate <=> D-Glyceraldehyde 3-phosphate + Pyruvate (R05605, EC 4.1.2.14). Catalysed by 2-dehydro-3-deoxyphosphogluconate aldolase / (4S)-4-hydroxy-2-oxoglutarate aldolase: MJ8_53050.

[Further reactions]
- UDP-glucose <=> UDP-glucuronate. UDP-glucose + H2O + 2 NAD+ <=> UDP-glucuronate + 2 NADH + 2 H+ (R00286, EC 1.1.1.22). Catalysed by UDPglucose 6-dehydrogenase: MJ8_05930.
- Xylitol <=> D-Xylulose. Xylitol + NAD+ <=> D-Xylulose + NADH + H+ (R01896, EC 1.1.1.9). Catalysed by D-xylulose reductase: MJ8_03310.
- D-Xylulose <=> D-Xylulose 5-phosphate. ATP + D-Xylulose <=> ADP + D-Xylulose 5-phosphate (R01639, EC 2.7.1.17). Catalysed by xylulokinase: MJ8_03920.
- D-Glucose 1-phosphate => UDP-glucose. UTP + D-Glucose 1-phosphate <=> Diphosphate + UDP-glucose (R00289, EC 2.7.7.9). Catalysed by UTP--glucose-1-phosphate uridylyltransferase: MJ8_06040, MJ8_53250.
- D-Galacturonate <=> D-Tagaturonate (R01983, EC 5.3.1.12). Catalysed by glucuronate isomerase: MJ8_60840.
- L-Xylulose <=> L-Lyxose (R01906, EC 5.3.1.-). Catalysed by L-rhamnose isomerase / sugar isomerase: MJ8_09360.
- D-Xylose => D-Xylonolactone. D-Xylose + NAD+ <=> D-Xylonolactone + NADH + H+ (R01429, EC 1.1.1.175). Catalysed by D-xylose 1-dehydrogenase: MJ8_57940.
- D-Xylonate <=> 2-Dehydro-3-deoxy-D-xylonate. D-Xylonate <=> 2-Dehydro-3-deoxy-D-xylonate + H2O (R02429, EC 4.2.1.82). Catalysed by xylonate dehydratase: MJ8_07170.
- 2,5-Dioxopentanoate => 2-Oxoglutarate. 2,5-Dioxopentanoate + NAD+ + H2O <=> 2-Oxoglutarate + NADH + H+ (R11768, EC 1.2.1.-). Catalysed by alpha-ketoglutaric semialdehyde dehydrogenase: MJ8_05670.
- D-Xylose <=> D-Xylulose (R01432, EC 5.3.1.5). Catalysed by xylose isomerase: MJ8_03900.
- D-Xylulose <=> D-Lyxose (R01898, EC 5.3.1.15). Catalysed by D-lyxose ketol-isomerase: MJ8_28790.
- 4-Deoxy-L-threo-hex-4-enopyranuronate <=> 5-Dehydro-4-deoxy-D-glucuronate (R13196, EC 4.2.99.25). Catalysed by unsaturated pyranuronate lyase: MJ8_60830.
- D-Ribulose 5-phosphate <=> D-Xylulose 5-phosphate (R01529, EC 5.1.3.1). Catalysed by ribulose-phosphate 3-epimerase: MJ8_03770.
- D-Ribulose <=> D-Ribulose 5-phosphate. ATP + D-Ribulose <=> ADP + D-Ribulose 5-phosphate (R01526, EC 2.7.1.47). Catalysed by D-ribulokinase: MJ8_03290, MJ8_19210.
- D-Ribulose 1-phosphate <=> Glycerone phosphate + Glycolaldehyde (R12696, EC 4.1.2.17). Catalysed by L-fuculose-phosphate aldolase: MJ8_17380, MJ8_45610.
- Ribitol <=> D-Ribulose. Ribitol + NAD+ <=> D-Ribulose + NADH + H+ (R01895, EC 1.1.1.56). Catalysed by ribitol 2-dehydrogenase: MJ8_19200.

[Modules complete in this genome]
- Glucuronate degradation, glucuronate => pyruvate + glyceraldehyde-3P (M00061)
